Pathway: DNA replication - Beijerinckiaceae bacterium MG08
KEGG pathway bbai03030
Organism: Beijerinckiaceae bacterium MG08 (Prokaryotes > Bacteria > Alphaproteobacteria > unclassified Beijerinckiaceae)
Projected from a reference pathway through KEGG orthologs, so not all of it need apply to this organism.
Only part of this genome's gene assignments is listed here.
Class: Genetic Information Processing > Replication and repair

## Genes
- CU048_05965: DNA polymerase I [K02335; EC 2.7.7.7]
- holA (CU048_08700): DNA polymerase III subunit delta [K02340; EC 2.7.7.7]
- dnaQ (CU048_09435): DNA polymerase III subunit epsilon [K02342; EC 2.7.7.7]
